Reactions with no subsystem in Staphylococcus aureus subsp aureus str JKD6009
Subsystem of AGORA2 Staphylococcus aureus subsp aureus str JKD6009, a genome-scale metabolic model of Staphylococcus aureus subsp aureus str JKD6009, version 2.01. It holds 15 reactions and 21 genes.

1. ATP synthase (four protons for one ATP) (ATPS4), EC 3.6.3.14
   ADP [cytosol] + 4 H+ [extracellular space] + phosphate [cytosol] => ATP [cytosol] + H2O [cytosol] + 3 H+ [cytosol]
   Genes: SA009_RS08315 and unknown genes and SA009_RS08305 and unknown gene and SA009_RS08310 and SA009_RS08300 and SA009_RS08295 and unknown gene
   MetaNetX MNXR81785

2. cytochrome oxidase bd (ubiquinol-8: 2 protons) (CYTBD), EC 1.10.3.14
   2 H+ [cytosol] + 0.5 O2 [cytosol] + Ubiquinol-8 [cytosol] => H2O [cytosol] + 2 H+ [extracellular space] + Ubiquinone-8 [cytosol]
   Genes: 546343.3.2511.peg or 546343.3.2512_19.peg
   MetaNetX MNXR55178

3. hydrogenase (ubiquinone-8: 2 protons) (HYD1), EC 1.12.99.6
   Hydrogen [cytosol] + 2 H+ [cytosol] + Ubiquinone-8 [cytosol] => 2 H+ [extracellular space] + Ubiquinol-8 [cytosol]
   Genes: unknown genes and SA009_RS12515 and unknown genes
   MetaNetX MNXR69266

4. NADH dehydrogenase (ubiquinone-8 ) (NADH5), EC 1.6.5.3
   H+ + NADH + Ubiquinone-8 => NAD+ + Ubiquinol-8  (cytosol)
   Genes: (SA009_RS09880 or SA009_RS09895) or SA009_RS01615
   MetaNetX MNXR83430

5. Nitrate reductase (Ubiquinol-8) (NO3R1), EC 1.7.99.4
   2 H+ [cytosol] + Nitrate [cytosol] + Ubiquinol-8 [cytosol] => H2O [cytosol] + 2 H+ [extracellular space] + Nitrite [cytosol] + Ubiquinone-8 [cytosol]
   Genes: 546343.3.1355_1.peg or 546343.3.1356_2.peg or 546343.3.1357_4.peg or 546343.3.1358_3.peg
   MetaNetX MNXR55771

6. nitrite Reductase (NADH) (NTRIR2x), EC 1.7.1.15
   5 H+ + 3 NADH + Nitrite => 2 H2O + 3 NAD+ + Ammonium  (cytosol)
   Genes: 546343.3.1352_49.peg or 546343.3.1353_52.peg
   MetaNetX MNXR83471

7. Nitrite reductase (NADP) (NTRIR2y), EC 1.7.1.4
   5 H+ + 3 NADPH + Nitrite => 2 H2O + 3 NADP+ + Ammonium  (cytosol)
   Genes: 546343.3.1352_49.peg or 546343.3.1353_52.peg
   MetaNetX MNXR83472

8. Cytochrome oxidase, proton pump (Menaquinol) (CYOmq), EC 1.10.3.12
   4 H+ [cytosol] + Menaquinol 8 [cytosol] + 0.5 O2 [cytosol] => H2O [cytosol] + 4 H+ [extracellular space] + Menaquinone 8 [cytosol]
   Genes: 546343.3.2023_10.peg or 546343.3.2024_9.peg or 546343.3.2025_11.peg or 546343.3.2026_12.peg

9. NADH dehydrogenase (menaquinone-8 & 0 protons) (NADH10), EC 1.6.5.3
   H+ + Menaquinone 8 + NADH => Menaquinol 8 + NAD+  (cytosol)
   Genes: (SA009_RS09895 or SA009_RS09880) or SA009_RS01615
   MetaNetX MNXR83428

10. cytochrome oxidase bd (menaquinol-8: 2 protons) (CYTBD2), EC 1.10.3.12
   2 H+ [cytosol] + Menaquinol 8 [cytosol] + 0.5 O2 [cytosol] => H2O [cytosol] + 2 H+ [extracellular space] + Menaquinone 8 [cytosol]
   Genes: 546343.3.2511.peg or 546343.3.2512_19.peg
   MetaNetX MNXR68616

11. bio1
   0.0079397 10-Formyltetrahydrofolate + 0.0079397 2-Demethylmenaquinone 8 + 0.0079397 5-Methyltetrahydrofolate + 0.0079397 acyl carrier protein + 0.0018061 Peptidoglycan polymer (n subunits) + 0.0079397 Adenosylcobalamin + 0.0018061 Anteisoheptadecanoyllipoteichoic acid (n=24), linked, unsubstituted + 0.0018061 Anteisoheptadecanoyllipoteichoic acid (n=24), linked, N-acetyl-D-glucosamine + 0.0018061 Anteisoheptadecanoyllipoteichoic acid (n=24), linked, D-alanine substituted + 0.0018061 Anteisoheptadecanoyllipoteichoic acid (n=24), linked, glucose substituted + 0.26756 L-alanine + 0.0079397 S-Adenosyl-L-methionine + 0.1934 L-arginine + 0.14833 L-asparagine + 0.14833 L-aspartate + 41.2914 ATP + 0.0079397 calcium(2+) + 0.0079397 Chloride + 0.0085871 cardiolipin (tetraoctadecanoyl, n-C18:0) + 0.0085871 cardiolipin (14-methyl-hexadecanoyl, anteiso-C17) + 0.0085871 cardiolipin (15-methyl-hexadecanoyl, iso-C17) + 0.0079397 CoA + 0.0079397 Co2+ + 0.026124 CTP + 0.0079397 Cu2+ + 0.056954 L-cysteine + 0.018089 dATP + 0.0087892 dCTP + 0.0087892 dGTP + DNA replication + 0.018089 dTTP + 0.0079397 FAD + 0.0079397 Fe2+ + 0.0079397 Fe3+ + 0.261 L-glutamine + 0.261 L-glutamate + 0.40933 Glycine + 0.0018061 glycerol teichoic acid (n=45), linked, unsubstituted + 0.0018061 glycerol teichoic acid (n=45), linked, D-ala substituted + 0.0018061 glycerol teichoic acid (n=45), linked, glucose substituted + 0.0079397 Reduced glutathione + 0.042403 GTP + 41.257 H+ + 0.081948 L-histidine + 0.0018061 Isoheptadecanoyllipoteichoic acid (n=24), linked, unsubstituted + 0.0018061 Isoheptadecanoyllipoteichoic acid (n=24), linked, N-acetyl-D-glucosamine + 0.0018061 Isoheptadecanoyllipoteichoic acid (n=24), linked, D-alanine substituted + 0.0018061 Isoheptadecanoyllipoteichoic acid (n=24), linked, glucose substituted + 0.27043 L-isoleucine + 0.0079397 potassium + 0.34746 L-leucine + 0.3237 L-lysine + 0.1135 L-methionine + 0.0079397 magnesium + 0.0079397 Mn2+ + 0.0079397 Menaquinone 8 + 0.0079397 NAD+ + 0.0079397 NADP+ + 0.0085871 phosphatidylethanolamine (dioctadecanoyl, n-C18:0) + 0.0085871 Phosphatidylethanolamine (14-methyl-hexadecanoyl, anteiso-C17) + 0.0085871 Phosphatidylethanolamine (15-methyl-hexadecanoyl, iso-C17) + 0.0085871 Phosphatidylglycerol (dioctadecanoyl, n-C18:0) + 0.0085871 Phosphatidylglycerol (14-methyl-hexadecanoyl, anteiso-C17) + 0.0085871 Phosphatidylglycerol (15-methyl-hexadecanoyl, iso-C17) + 0.17619 L-phenylalanine + 0.0079397 Protoheme + 0.16103 L-proline + Protein biosynthesis + 0.0079397 Putrescine + 0.0079397 Pyridoxal 5-phosphate + 0.0079397 Ubiquinone-8 + 0.0079397 Riboflavin + RNA transcription + 0.21675 L-serine + 0.0079397 Siroheme + 0.0079397 sulfate + 0.0079397 Spermidine + 0.0018061 Stearoyllipoteichoic acid (n=24), linked, unsubstituted + 0.0018061 Stearoyllipoteichoic acid (n=24), linked, N-acetyl-D-glucosamine + 0.0018061 Stearoyllipoteichoic acid (n=24), linked, D-alanine substituted + 0.0018061 Stearoyllipoteichoic acid (n=24), linked, glucose substituted + 0.0018061 minor teichoic acid (acetylgalactosamine glucose phosphate, n=30) + 0.001806 teichuronic acid (GlcA + GalNac, 45 repeating unit) + 0.0079397 5,6,7,8-Tetrahydrofolate + 0.0079397 Thiamine diphosphate + 0.18684 L-threonine + 0.054496 L-tryptophan + 0.11104 L-tyrosine + 0.0018061 Undecaprenyl diphosphate + 0.001806 UDP-D-glucuronate + 0.028225 UTP + 0.30772 L-valine + 0.0079397 Zinc => 0.0072242 Peptidoglycan polymer (n-1 subunits) + 41.257 ADP + 0.0079397 apoprotein + Produced biomass + 0.0079397 Cobinamide + 0.0079397 5,6-Dimethylbenzimidazole + 45.354 H2O + 41.2491 phosphate + 0.1849 Diphosphate  (cytosol)

12. Nitrate reductase (Menaquinol-8) (NO3R2), EC 1.7.99.4
   2 H+ [cytosol] + Menaquinol 8 [cytosol] + Nitrate [cytosol] => H2O [cytosol] + 2 H+ [extracellular space] + Menaquinone 8 [cytosol] + Nitrite [cytosol]
   Genes: 546343.3.1355_1.peg or 546343.3.1356_2.peg or 546343.3.1357_4.peg or 546343.3.1358_3.peg
   MetaNetX MNXR69545

13. Trimethylamine N-oxide reductase (menaquinol 8) (TMAOR1), EC 1.6.6.9
   H+ + Menaquinol 8 + Trimethylamine N-oxide => H2O + Menaquinone 8 + trimethylamine  (cytosol)
   MetaNetX MNXR26708

14. NADH dehydrogenase (demethylmenaquinone-8 & 0 protons) (NADH9), EC 1.6.5.3
   2-Demethylmenaquinone 8 + H+ + NADH => 2-Demethylmenaquinol 8 + NAD+  (cytosol)
   Genes: (SA009_RS09880 or SA009_RS09895) or SA009_RS01615
   MetaNetX MNXR26765

15. Trimethylamine N-oxide reductase (demethylmenaquinol 8) (TMAOR2), EC 1.6.6.9
   2-Demethylmenaquinol 8 + H+ + Trimethylamine N-oxide => 2-Demethylmenaquinone 8 + H2O + trimethylamine  (cytosol)
   MetaNetX MNXR26771

Genes: SA009_RS08315, SA009_RS08305, SA009_RS08310, SA009_RS08300, SA009_RS08295, 546343.3.2023_10.peg, 546343.3.2024_9.peg, 546343.3.2025_11.peg, 546343.3.2026_12.peg, 546343.3.2511.peg, 546343.3.2512_19.peg, SA009_RS12515, SA009_RS09895, SA009_RS09880, SA009_RS01615, 546343.3.1355_1.peg, 546343.3.1356_2.peg, 546343.3.1357_4.peg, 546343.3.1358_3.peg, 546343.3.1352_49.peg, 546343.3.1353_52.peg